One subsystem of AGORA2 Klebsiella pneumoniae UHKPC27, a genome-scale metabolic model of Klebsiella pneumoniae UHKPC27, version 2.01: 5 reactions and 11 genes.
Reactions are grouped by the subsystem they have in other AGORA2 strains.

- 2,3-Dihydroxybenzoate + ATP + H+ -> (2,3-Dihydroxybenzoyl)adenylate + Diphosphate in the cytoplasm. 2,3-dihydroxybenzoate adenylate synthase (EC 2.7.7.58), encoded by HK58_RS08035.
- Malonate + H+ -> Acetate + CO2 in the cytoplasm. Malonate decarboxylase (EC 4.1.1.89), encoded by HK58_RS19740 and HK58_RS19745 and (WP_002888347.1 or WP_004152239.1) and HK58_RS19735 and unknown genes and HK58_RS19755.
- NADP+ + Protein dithiol <-> H+ + NADPH + Protein disulfide in the cytoplasm. NADPH protein-disulfide oxidoreductase, encoded by HK58_RS16100.
- ATP + Dephospho-CoA + H+ <-> Adenine + 2-(5-triphosphoribosyl)-3-dephospho-CoA in the cytoplasm. triphosphoribosyl-dephospho-CoA synthase, encoded by WP_002913827.1 or HK58_RS08715.
- H2O + Peptide-L-methionine + Oxidized thioredoxin <-> Peptide-L-methionine (R)-S-oxide + Reduced thioredoxin in the cytoplasm. Peptide-methionine thioredoxin-disulfide S-oxidoreductase, encoded by HK58_RS22380.

Subsystem: Others